# Sulfur cycle - Halomonas sp. RT37
KEGG pathway hart01320
Organism: Halomonas sp. RT37
Projected from a reference pathway through KEGG orthologs, so not all of it need apply to this organism.
Only part of this genome's gene assignments is listed here.
Class: Pathway map

Sulfur is one of the six most common chemical elements CHNOPS that constitute living organisms. This map shows a biogeochemical cycle of sulfur compounds and how different microorganisms are responsible for chemical transformations under different environments including atmospheric, hydrospheric and lithospheric environments. Details of chemical reactions and responsible enzymes are shown in map00920 for Sulfur metabolism. Here chemical transformations are represented by KEGG modules, including sulfur reduction from elemental sulfur to hydrogen sulfide by sulfur-reducing bacteria and archaea, sulfide oxidation from hydrogen sulfide to elemental sulfur by sulfur-oxidizing phototrophs, sulfur oxidataion from thiosulfate to sulfate by sulfur-oxidizing chemotrophs, dissimilatory sulfate reduction by sulfate-reducing bacteria and archaea, and assimilatory sulfate reduction by both prokaryotes and eukaryotes excluding animals.

Reactions
Sulfate => Adenylyl sulfate. ATP + Sulfate <=> Diphosphate + Adenylyl sulfate (R00529, EC 2.7.7.4). Catalysed by bifunctional enzyme CysN/CysC: cysN (NFG58_20245); sulfate adenylyltransferase subunit 2: cysD (NFG58_04845), cysD (NFG58_20250).
Adenylyl sulfate => 3'-Phosphoadenylyl sulfate. ATP + Adenylyl sulfate <=> ADP + 3'-Phosphoadenylyl sulfate (R00509, EC 2.7.1.25). Catalysed by bifunctional enzyme CysN/CysC: cysN.
